One subsystem of AGORA2 Clostridium ramosum VPI 0427 DSM 1402, a genome-scale metabolic model of Clostridium ramosum VPI 0427 DSM 1402, version 2.01: 30 reactions and 76 genes.

- Water + Salicin 6-phosphate -> 2-(Hydroxymethyl)phenol + D-Glucose 6-phosphate in the cytosol. 6-phospho-beta-glucosidase (EC 3.2.1.86), encoded by 445974.6.peg.1000 or (445974.6.peg.1196 and 445974.6.peg.1198) or (445974.6.peg.1347 and 445974.6.peg.2534) or 445974.6.peg.1418 or (445974.6.peg.1440 and 445974.6.peg.2942 and 445974.6.peg.2949 and 445974.6.peg.809) or 445974.6.peg.146 or (445974.6.peg.1607 and 445974.6.peg.987) or 445974.6.peg.1625 or 445974.6.peg.1630 or 445974.6.peg.1640 or (445974.6.peg.1786 and 445974.6.peg.2012 and 445974.6.peg.347) or (445974.6.peg.1793 and 445974.6.peg.1796 and 445974.6.peg.366) or 445974.6.peg.1814 or (445974.6.peg.1826 and 445974.6.peg.2997 and 445974.6.peg.3002) or 445974.6.peg.197 or 445974.6.peg.2245 or 445974.6.peg.2588 or 445974.6.peg.2687 or 445974.6.peg.2707 or 445974.6.peg.2848 or 445974.6.peg.2860 or (445974.6.peg.3009 and 445974.6.peg.3014) or 445974.6.peg.362 or (445974.6.peg.381 and 445974.6.peg.844) or 445974.6.peg.539 or 445974.6.peg.749 or 445974.6.peg.982.
- D-Glucose 6-phosphate <-> beta-D-glucose 6-phosphate in the cytosol. alpha-D-Glucose 6-phosphate ketol-isomerase (EC 5.3.1.9), encoded by 445974.6.peg.2175.
- beta-D-glucose 6-phosphate <-> D-Fructose 6-phosphate in the cytosol. beta-D-Glucose 6-phosphate ketol-isomerase (EC 5.3.1.9), encoded by 445974.6.peg.2175.
- ATP + D-Fructose 6-phosphate -> ADP + D-Fructose 1,6-bisphosphate + proton in the cytosol. Phosphofructokinase (EC 2.7.1.11), encoded by 445974.6.170_22.peg or 445974.6.2240_22.peg or 445974.6.2910_22.peg or 445974.6.90_22.peg.
- D-Fructose 1,6-bisphosphate <-> Dihydroxyacetone phosphate + Glyceraldehyde 3-phosphate in the cytosol. Fructose-Bisphosphate Aldolase (EC 4.1.2.13), encoded by 445974.6.189_4.peg or 445974.6.305_5.peg.
- Dihydroxyacetone phosphate <-> Glyceraldehyde 3-phosphate in the cytosol. Triose-Phosphate Isomerase (EC 5.3.1.1), encoded by 445974.6.3057_45.peg.
- Glyceraldehyde 3-phosphate + Nicotinamide adenine dinucleotide + hydrogenphosphate <-> 3-Phospho-D-glyceroyl phosphate + proton + Nicotinamide adenine dinucleotide - reduced in the cytosol. Glyceraldehyde-3-Phosphate Dehydrogenase (EC 1.2.1.12, 1.2.1.59), encoded by 445974.6.2772_11.peg.
- 3-Phospho-D-glycerate + ATP <-> 3-Phospho-D-glyceroyl phosphate + ADP in the cytosol. Phosphoglycerate Kinase (EC 2.7.2.3), encoded by 445974.6.3056_30.peg.
- D-Fructose 6-phosphate + Diphosphate -> D-Fructose 1,6-bisphosphate + proton + hydrogenphosphate in the cytosol. Pyrophosphate--fructose 6-phosphate 1-phosphotransferase, beta subunit (EC 2.7.1.90), encoded by 445974.6.1964_26.peg or 445974.6.750_26.peg.
- D-Glucose 6-phosphate <-> D-Fructose 6-phosphate in the cytosol. Glucose-6-Phosphate Isomerase (EC 5.3.1.9), encoded by 445974.6.2175_27.peg.
- beta D-Glucose 1-phosphate <-> beta-D-glucose 6-phosphate in the cytosol. phosphoglucomutase (EC 5.4.2.2), encoded by 445974.6.peg.2976.
- D-Glucose 1-phosphate <-> D-Glucose 6-phosphate in the cytosol. Phosphoglucomutase (EC 5.4.2.2, 5.4.2.5, 5.4.2.8), no gene assigned.
- Water + Salicin 6-phosphate -> 2-(Hydroxymethyl)phenol + beta-D-glucose 6-phosphate in the cytosol. Salicin 6 phosphate glucohydrolase (EC 3.2.1.86), encoded by 445974.6.peg.1000 or (445974.6.peg.1196 and 445974.6.peg.1198) or (445974.6.peg.1347 and 445974.6.peg.2534) or 445974.6.peg.1418 or (445974.6.peg.1440 and 445974.6.peg.2942 and 445974.6.peg.2949 and 445974.6.peg.809) or 445974.6.peg.146 or (445974.6.peg.1607 and 445974.6.peg.987) or 445974.6.peg.1625 or 445974.6.peg.1630 or 445974.6.peg.1640 or (445974.6.peg.1786 and 445974.6.peg.2012 and 445974.6.peg.347) or (445974.6.peg.1793 and 445974.6.peg.1796 and 445974.6.peg.366) or 445974.6.peg.1814 or (445974.6.peg.1826 and 445974.6.peg.2997 and 445974.6.peg.3002) or 445974.6.peg.197 or 445974.6.peg.2245 or 445974.6.peg.2588 or 445974.6.peg.2687 or 445974.6.peg.2707 or 445974.6.peg.2848 or 445974.6.peg.2860 or (445974.6.peg.3009 and 445974.6.peg.3014) or 445974.6.peg.362 or (445974.6.peg.381 and 445974.6.peg.844) or 445974.6.peg.539 or 445974.6.peg.749 or 445974.6.peg.982.
- Arbutin 6-phosphate + Water -> D-Glucose 6-phosphate + Hydroquinone in the cytosol. Arbutin 6-phosphate glucohydrolase (EC 3.2.1.86), encoded by 445974.6.peg.1000 or (445974.6.peg.1196 and 445974.6.peg.1198) or (445974.6.peg.1347 and 445974.6.peg.2534) or 445974.6.peg.1418 or (445974.6.peg.1440 and 445974.6.peg.2942 and 445974.6.peg.2949 and 445974.6.peg.809) or 445974.6.peg.146 or (445974.6.peg.1607 and 445974.6.peg.987) or 445974.6.peg.1625 or 445974.6.peg.1630 or 445974.6.peg.1640 or (445974.6.peg.1786 and 445974.6.peg.2012 and 445974.6.peg.347) or (445974.6.peg.1793 and 445974.6.peg.1796 and 445974.6.peg.366) or 445974.6.peg.1814 or (445974.6.peg.1826 and 445974.6.peg.2997 and 445974.6.peg.3002) or 445974.6.peg.197 or 445974.6.peg.2245 or 445974.6.peg.2588 or 445974.6.peg.2687 or 445974.6.peg.2707 or 445974.6.peg.2848 or 445974.6.peg.2860 or (445974.6.peg.3009 and 445974.6.peg.3014) or 445974.6.peg.362 or (445974.6.peg.381 and 445974.6.peg.844) or 445974.6.peg.539 or 445974.6.peg.749 or 445974.6.peg.982.
- Arbutin 6-phosphate + Water -> beta-D-glucose 6-phosphate + Hydroquinone in the cytosol. Arbutin 6-phosphate glucohydrolase (EC 3.2.1.86), encoded by 445974.6.peg.1000 or (445974.6.peg.1196 and 445974.6.peg.1198) or (445974.6.peg.1347 and 445974.6.peg.2534) or 445974.6.peg.1418 or (445974.6.peg.1440 and 445974.6.peg.2942 and 445974.6.peg.2949 and 445974.6.peg.809) or 445974.6.peg.146 or (445974.6.peg.1607 and 445974.6.peg.987) or 445974.6.peg.1625 or 445974.6.peg.1630 or 445974.6.peg.1640 or (445974.6.peg.1786 and 445974.6.peg.2012 and 445974.6.peg.347) or (445974.6.peg.1793 and 445974.6.peg.1796 and 445974.6.peg.366) or 445974.6.peg.1814 or (445974.6.peg.1826 and 445974.6.peg.2997 and 445974.6.peg.3002) or 445974.6.peg.197 or 445974.6.peg.2245 or 445974.6.peg.2588 or 445974.6.peg.2687 or 445974.6.peg.2707 or 445974.6.peg.2848 or 445974.6.peg.2860 or (445974.6.peg.3009 and 445974.6.peg.3014) or 445974.6.peg.362 or (445974.6.peg.381 and 445974.6.peg.844) or 445974.6.peg.539 or 445974.6.peg.749 or 445974.6.peg.982.
- Ethanol + Nicotinamide adenine dinucleotide <-> Acetaldehyde + proton + Nicotinamide adenine dinucleotide - reduced in the cytosol. alcohol dehydrogenase (ethanol) (EC 1.1.1.1, 1.1.1.71), encoded by 445974.6.peg.1269 or 445974.6.peg.1507.
- 6-Phospho-beta-D-glucosyl-(1,4)-D-glucose + Water -> D-Glucose 6-phosphate + D-glucose in the cytosol. 6-phospho-beta-glucosidase (EC 3.2.1.86), encoded by 445974.6.peg.1000 or (445974.6.peg.1196 and 445974.6.peg.1198) or (445974.6.peg.1347 and 445974.6.peg.2534) or 445974.6.peg.1418 or (445974.6.peg.1440 and 445974.6.peg.2942 and 445974.6.peg.2949 and 445974.6.peg.809) or 445974.6.peg.146 or (445974.6.peg.1607 and 445974.6.peg.987) or 445974.6.peg.1625 or 445974.6.peg.1630 or 445974.6.peg.1640 or (445974.6.peg.1786 and 445974.6.peg.2012 and 445974.6.peg.347) or (445974.6.peg.1793 and 445974.6.peg.1796 and 445974.6.peg.366) or 445974.6.peg.1814 or (445974.6.peg.1826 and 445974.6.peg.2997 and 445974.6.peg.3002) or 445974.6.peg.197 or 445974.6.peg.2245 or 445974.6.peg.2588 or 445974.6.peg.2687 or 445974.6.peg.2707 or 445974.6.peg.2848 or 445974.6.peg.2860 or (445974.6.peg.3009 and 445974.6.peg.3014) or 445974.6.peg.362 or (445974.6.peg.381 and 445974.6.peg.844) or 445974.6.peg.539 or 445974.6.peg.749 or 445974.6.peg.982.
- beta D-glucose <-> D-glucose in the cytosol. aldose 1-epimerase (glucose), reversible (EC 5.1.3.3), encoded by 445974.6.peg.62.
- ATP + D-glucose -> ADP + D-Glucose 6-phosphate + proton in the cytosol. Hexokinase (D-Glucose:ATP) (EC 2.7.1.1, 2.7.1.2), encoded by 445974.6.peg.2214.
- D-Glycerate 2-phosphate <-> Water + Phosphoenolpyruvate in the cytosol. Enolase (EC 4.2.1.11), encoded by 445974.6.1832_3.peg or 445974.6.2268_3.peg.
- ADP + proton + Phosphoenolpyruvate -> ATP + Pyruvate in the cytosol. Pyruvate Kinase (EC 2.7.1.40), encoded by 445974.6.54_36.peg or 445974.6.89_36.peg.
- L-lactate + Nicotinamide adenine dinucleotide <-> proton + Nicotinamide adenine dinucleotide - reduced + Pyruvate in the cytosol. L-Lactate Dehydrogenase (EC 1.1.1.27), encoded by 445974.6.peg.513.
- ATP + hydrogenphosphate + Pyruvate -> AMP + proton + Phosphoenolpyruvate + Diphosphate in the cytosol. Pyruvate,phosphate dikinase. (EC 2.7.9.1), encoded by 445974.6.peg.2147.
- ATP + D-Fructose 1-phosphate -> ADP + D-Fructose 1,6-bisphosphate + proton in the cytosol. fructose-1-phosphate kinase (EC 2.7.1.56), encoded by 445974.6.peg.2547.
- ATP + D-Glucose 1-phosphate + proton -> ADP alpha-D-glucoside(2-) + Diphosphate in the cytosol. glucose-1-phosphate adenylyltransferase (EC 2.7.7.27), encoded by 445974.6.peg.1489 and 445974.6.peg.1490.
- ATP + beta D-glucose -> ADP + beta-D-glucose 6-phosphate + proton in the cytosol. ATPD-glucose 6-phosphotransferase (EC 2.7.1.1), encoded by 445974.6.peg.2214.
- S-Acetyldihydrolipoamide + Coenzyme A <-> Acetyl-CoA + dihydrolipoamide in the cytosol. pyruvate dehydrogenase (dihydrolipoamide) reversible (EC 2.3.1.12), no gene assigned.
- dihydrolipoamide + Nicotinamide adenine dinucleotide -> proton + lipoamide + Nicotinamide adenine dinucleotide - reduced in the cytosol. pyruvate dehydrogenase (dihydrolipoamide dehydrogenase) (EC 1.8.1.4), encoded by 445974.6.peg.1569.
- ATP + D-Tagatose 6-phosphate -> ADP + proton + D-Tagatose 1,6-biphosphate in the cytosol. Phosphofructokinase (EC 2.7.1.11), encoded by 445974.6.peg.170 or (445974.6.peg.1964 and 445974.6.peg.2910) or 445974.6.peg.2240 or 445974.6.peg.2547 or 445974.6.peg.750 or 445974.6.peg.90.
- D-Glycerate 2-phosphate <-> 3-Phospho-D-glycerate in the cytosol. Phosphoglycerate Mutase (EC 5.4.2.1, 5.4.2.11, 5.4.2.12), encoded by 445974.6.2030_33.peg.

Subsystem: Glycolysis/gluconeogenesis